UDP-N-acetylmuramoyl-pentapeptide biosynthesis II (lysine-containing) in an organism or community that the file does not name
Subsystem of 2_gapfilling_blastp (AuReMe/MeneVal), a genome-scale metabolic model of an organism or community that the file does not name. It holds 7 reactions and 8 genes.

- 2 D-alanine + ATP -> H+ + D-alanyl-D-alanine + phosphate + ADP in the cytosol. D-alanine--D-alanine ligase B, encoded by (c0110) or (c0487).
- UDP-N-acetyl-α-D-muramoyl-L-alanyl-γ-D-glutamyl-L-lysine + D-alanyl-D-alanine + ATP -> H+ + UDP-N-acetyl-α-D-muramoyl-L-alanyl-γ-D-glutamyl-L-lysyl-D-alanyl-D-alanine + phosphate + ADP in the cytosol. UDP-N-acetylmuramoyl-L-alanyl-D-glutamyl-L-lysine:alanyl-D-alanine, encoded by c0104.
- L-glutamate <-> D-glutamate in the cytosol. Glutamate racemase, encoded by c4930.
- ATP + D-glutamate + UDP-N-acetyl-α-D-muramoyl-L-alanine -> UDP-N-acetyl-α-D-muramoyl-L-alanyl-D-glutamate + phosphate + ADP + H+ in the cytosol. UDP-N-acetylmuramoylalanine--D-glutamate ligase, encoded by c0106.
- UDP-N-acetyl-α-D-glucosamine + phosphoenolpyruvate -> UDP-N-acetyl-α-D-glucosamine-enolpyruvate + phosphate in the cytosol. UDP-N-acetylglucosamine 1-carboxyvinyltransferase, encoded by c3947.
- H+ + NADPH + UDP-N-acetyl-α-D-glucosamine-enolpyruvate -> NADP+ + UDP-N-acetyl-α-D-muramate in the cytosol. UDP-N-acetylenolpyruvoylglucosamine reductase, encoded by c4931.
- L-alanine + ATP + UDP-N-acetyl-α-D-muramate -> UDP-N-acetyl-α-D-muramoyl-L-alanine + phosphate + ADP + H+ in the cytosol. UDP-N-acetylmuramate--alanine ligase, encoded by c0109.